reduced_model_ZeLa_P4_Bio144 (LewisLabUCSD/iCHO3K): PROTEIN ASSEMBLY
Organism: an organism or community that the file does not name
5 reactions and 18 genes.

1. Apo-Ai Protein Assembly
   17 l-argininium(1+) + 16 l-aspartate(1-) + 801 atp c10h12n5o13p3 + 5 l-asparagine + 1068 h2o + 19 l-glutamine + 30 l-glutamate(1-) + 23 l-alanine + 10 l-proline + 4 l-methionine + 6 l-histidine + 16 l-serine + 11 glycine + 12 l-threonine + 41 l-leucine + 22 l-lysinium(1+) + 8 l-phenylalanine + 5 l-tryptophan + 7 l-tyrosine + 15 l-valine → 801 phosphate + 801 adp c10h12n5o10p2 + apoa1  (cytosol)
   Genes: Bmp1 or Apoa1

2. Acp Protein Assembly
   3 l-alanine + 3 glycine + l-asparagine + 348 h2o + 13 l-aspartate(1-) + 9 l-glutamate(1-) + l-argininium(1+) + 5 l-proline + 348 atp c10h12n5o13p3 + 3 l-glutamine + 3 l-serine + l-threonine + l-cysteine + 5 l-methionine + 3 l-phenylalanine + 4 l-tyrosine + 8 l-isoleucine + 10 l-leucine + 7 l-lysinium(1+) + 6 l-valine + l-histidine → 261 adp c10h12n5o10p2 + 261 phosphate + 87 amp c10h12n5o7p + 87 diphosphate + mitoapo-acp  (mitochondrion)
   Genes: Ndufab1

3. Glycogenin Protein Assembly
   12 l-argininium(1+) + 26 l-aspartate(1-) + 1400 atp c10h12n5o13p3 + 12 l-asparagine + 1400 h2o + 14 l-glutamine + 15 l-glutamate(1-) + 22 l-alanine + 15 l-proline + 8 l-methionine + 9 l-histidine + 31 l-serine + 18 glycine + 25 l-threonine + 6 l-cysteine + 12 l-isoleucine + 39 l-leucine + 18 l-lysinium(1+) + 20 l-phenylalanine + 7 l-tryptophan + 13 l-tyrosine + 28 l-valine → 350 amp c10h12n5o7p + 350 diphosphate + 1050 phosphate + 1050 adp c10h12n5o10p2 + primed glycogenin (glycogenin-8[1,4-glc])  (cytosol)
   Genes: Gyg1

4. Lipid droplet formation
   0.0024 1-alkyl 2-acylglycerol 3-phosphocholine + 0.005 chsterol c + 0.19 Diacylglycerol + 0.0014 lysophosphatidylethanolamine + 0.0016 1-phosphatidyl-1d-myo-inositol(1-) + 0.0092 phosphatidylcholine + 0.0034 phosphatidylethanolamine + 0.0002 phosphatidylserine + 0.0004 sphingomyelin betaine + 0.34 cholesterol ester + 0.44 triacylglycerol-ld-pool + 0.0006 lysophosphatidylcholine + 0.005 r total 2 position + 0.0008 1-alkenyl 2-acylglycerol 3-phosphoethanolamine plasmalogen → lipid-droplet  (cytosol)
   Genes: Plin3 or Fitm1 or Plin2 or Plin4 or Plin1 or Bscl2 or Cidea or Fitm2

5. Lipid droplet degradation
   lipid-droplet → 0.0024 1-alkyl 2-acylglycerol 3-phosphocholine + 0.005 chsterol c + 0.19 Diacylglycerol + 0.0014 lysophosphatidylethanolamine + 0.0016 1-phosphatidyl-1d-myo-inositol(1-) + 0.0092 phosphatidylcholine + 0.0034 phosphatidylethanolamine + 0.0002 phosphatidylserine + 0.0004 sphingomyelin betaine + 0.34 cholesterol ester + 0.44 triacylglycerol-ld-pool + 0.0006 lysophosphatidylcholine + 0.005 r total 2 position + 0.0008 1-alkenyl 2-acylglycerol 3-phosphoethanolamine plasmalogen  (cytosol)
   Genes: Prkaca or Prkacb or Fabp4 or Ppp1ca or Ppp1cc or Ppp1cb

Genes: Bmp1, Apoa1, Plin3, Fitm1, Plin2, Plin4, Plin1, Bscl2, Cidea, Fitm2, Prkaca, Prkacb, Fabp4, Ppp1ca, Ppp1cc, Ppp1cb, Ndufab1, Gyg1